16bestgem Phytophthora infestans: ethylene biosynthesis V (engineered)
Organism: Phytophthora infestans
5 reactions and 24 genes.

1. 2-Phospho-D-glycerate hydro-lyase
   2-phospho-D-glycerate <=> phosphoenolpyruvate + H2O  (cytosol)
   Genes: (PITG_03700T0 and PITG_03698T0) or (PITG_14195T0) or (PITG_16057T0) or (PITG_06260T0) or (PITG_20261T0)

2. phosphoenolpyruvate carboxylase
   phosphoenolpyruvate + hydrogencarbonate => phosphate + oxaloacetate  (cytosol)
   Genes: PITG_00165T0

3. Citrate oxaloacetate-lyase ((pro-3S)-CH2COO- -> acetyl-CoA)
   acetyl-CoA + H2O + oxaloacetate => citrate + CoA + H+  (cytosol)
   Genes: PITG_02049T0

4. 2-Phospho-D-glycerate 2,3-phosphomutase
   2-phospho-D-glycerate <=> 3-phospho-D-glycerate  (cytosol)
   Genes: (PITG_02425T0) or (PITG_18080T0 and PITG_02939T0 and PITG_02951T0 and PITG_18079T0 and PITG_02940T0 and PITG_18076T0) or (PITG_21359T0 and PITG_04850T0) or (PITG_13749T0) or (PITG_07400T0) or (PITG_00806T0) or (PITG_17966T0) or (PITG_11028T0)

5. IDH (ambiguous)
   D-threo-isocitrate + NADP+ <=> 2-oxoglutarate + CO2 + NADPH  (cytosol)
   Genes: (PITG_23158T0 and PITG_07056T0) or (PITG_07056T0) or (PITG_23158T0)